A KEGG organism pathway
Organism: Acidithiobacillus sp. M4-SHS-6 (Prokaryotes > Bacteria > other Pseudomonadota > Acidithiobacillus)
Projected from a reference pathway through KEGG orthologs, so not all of it need apply to this organism.
Only part of this genome's gene assignments is listed here.

[Reactions]
* Acetyl-CoA => Malonyl-CoA. ATP + Acetyl-CoA + HCO3- <=> ADP + Orthophosphate + Malonyl-CoA (R00742, EC 6.4.1.2). Catalysed by acetyl-CoA carboxylase, biotin carboxylase subunit: accC (ACJU26_14740); acetyl-CoA carboxylase carboxyl transferase subunit beta: accD (ACJU26_09935); acetyl-CoA carboxylase biotin carboxyl carrier protein: accB (ACJU26_14735).
* Fumarate <=> (S)-Malate. (S)-Malate <=> Fumarate + H2O (R01082, EC 4.2.1.2). Catalysed by fumarate hydratase, class II: fumC (ACJU26_12930).
* Phosphoenolpyruvate => Oxaloacetate. Orthophosphate + Oxaloacetate <=> H2O + Phosphoenolpyruvate + CO2 (R00345, EC 4.1.1.31). Catalysed by phosphoenolpyruvate carboxylase: ppc (ACJU26_07640).
* Succinate => Succinyl-CoA. ATP + Succinate + CoA <=> ADP + Orthophosphate + Succinyl-CoA (R00405, EC 6.2.1.5). Catalysed by succinyl-CoA synthetase alpha subunit: sucD (ACJU26_01995); succinyl-CoA synthetase beta subunit: sucC (ACJU26_01985).
* 2-Oxoglutarate => Isocitrate. Isocitrate + NADP+ <=> 2-Oxoglutarate + CO2 + NADPH + H+ (R00267, EC 1.1.1.42). Catalysed by isocitrate dehydrogenase: icd (ACJU26_01980).
* 10-Formyltetrahydrofolate => 5,10-Methenyltetrahydrofolate. 5,10-Methenyltetrahydrofolate + H2O <=> 10-Formyltetrahydrofolate + H+ (R01655, EC 3.5.4.9). Catalysed by methylenetetrahydrofolate dehydrogenase (NADP+) / methenyltetrahydrofolate cyclohydrolase: folD (ACJU26_07610).
* 5,10-Methenyltetrahydrofolate => 5,10-Methylenetetrahydrofolate. 5,10-Methylenetetrahydrofolate + NADP+ <=> 5,10-Methenyltetrahydrofolate + NADPH (R01220, EC 1.5.1.5). Catalysed by methylenetetrahydrofolate dehydrogenase (NADP+) / methenyltetrahydrofolate cyclohydrolase: folD.
* 5,10-Methylenetetrahydrofolate => 5-Methyltetrahydrofolate. 5-Methyltetrahydrofolate + NAD+ <=> 5,10-Methylenetetrahydrofolate + NADH + H+ (R07168, EC 1.5.1.54). Catalysed by methylenetetrahydrofolate reductase (NADH): metF (ACJU26_12590).
* Acetate => Acetyl-CoA. ATP + Acetate + CoA <=> AMP + Diphosphate + Acetyl-CoA (R00235, EC 6.2.1.1). Catalysed by acetyl-CoA synthetase: acs (ACJU26_08120).

Name of this pathway: Carbon fixation pathways in prokaryotes - Acidithiobacillus sp. M4-SHS-6
KEGG pathway acms00720
Class: Metabolism > Energy metabolism
